Pathway: Biosynthesis of amino acids - Hydrogenimonas sp. MAG
KEGG pathway hyo01230
Organism: Hydrogenimonas sp. MAG (Prokaryotes > Bacteria > Campylobacterota > Hydrogenimonas)
The steps and any description are KEGG's general ones. This genome's genes are matched to them by orthology.
Class: Pathway map

[Valine/isoleucine biosynthesis, pyruvate => valine / 2-oxobutanoate => isoleucine (module M00019, complete in this genome)]
1) Pyruvate => (S)-2-Acetolactate. (S)-2-Acetolactate + CO2 <=> 2 Pyruvate (R00226, EC 2.2.1.6). Catalysed by acetolactate synthase I/II/III large subunit: NNO_0807; acetolactate synthase I/III small subunit: NNO_0808.
2) (S)-2-Acetolactate <=> 3-Hydroxy-3-methyl-2-oxobutanoic acid (R05071, EC 1.1.1.86). Catalysed by ketol-acid reductoisomerase: NNO_0722.
3) 3-Hydroxy-3-methyl-2-oxobutanoic acid => (R)-2,3-Dihydroxy-3-methylbutanoate. (R)-2,3-Dihydroxy-3-methylbutanoate + NADP+ <=> 3-Hydroxy-3-methyl-2-oxobutanoic acid + NADPH + H+ (R04440, EC 1.1.1.86). Catalysed by ketol-acid reductoisomerase: NNO_0722.
  Alternative to steps 2-3: (S)-2-Acetolactate => (R)-2,3-Dihydroxy-3-methylbutanoate. (R)-2,3-Dihydroxy-3-methylbutanoate + NADP+ <=> (S)-2-Acetolactate + NADPH + H+ (R04439, EC 1.1.1.86). Catalysed by ketol-acid reductoisomerase: NNO_0722.
4) (R)-2,3-Dihydroxy-3-methylbutanoate => 3-Methyl-2-oxobutanoic acid. (R)-2,3-Dihydroxy-3-methylbutanoate <=> 3-Methyl-2-oxobutanoic acid + H2O (R04441, EC 4.2.1.9). Catalysed by dihydroxy-acid dehydratase: NNO_2086.
5) 3-Methyl-2-oxobutanoic acid <=> L-Valine. L-Valine + 2-Oxoglutarate <=> 3-Methyl-2-oxobutanoic acid + L-Glutamate (R01214, EC 2.6.1.42). Catalysed by branched-chain amino acid aminotransferase: NNO_0244.
6) New starting compound: 2-Oxobutanoate => (S)-2-Aceto-2-hydroxybutanoate. Pyruvate + 2-Oxobutanoate <=> (S)-2-Aceto-2-hydroxybutanoate + CO2 (R08648, EC 2.2.1.6). Catalysed by acetolactate synthase I/II/III large subunit: NNO_0807; acetolactate synthase I/III small subunit: NNO_0808.
7) (S)-2-Aceto-2-hydroxybutanoate <=> (R)-3-Hydroxy-3-methyl-2-oxopentanoate (R05069, EC 1.1.1.86). Catalysed by ketol-acid reductoisomerase: NNO_0722.
8) (R)-3-Hydroxy-3-methyl-2-oxopentanoate => (R)-2,3-Dihydroxy-3-methylpentanoate. (R)-2,3-Dihydroxy-3-methylpentanoate + NADP+ <=> (R)-3-Hydroxy-3-methyl-2-oxopentanoate + NADPH + H+ (R05068, EC 1.1.1.86). Catalysed by ketol-acid reductoisomerase: NNO_0722.
9) (R)-2,3-Dihydroxy-3-methylpentanoate => (S)-3-Methyl-2-oxopentanoic acid. (R)-2,3-Dihydroxy-3-methylpentanoate <=> (S)-3-Methyl-2-oxopentanoic acid + H2O (R05070, EC 4.2.1.9). Catalysed by dihydroxy-acid dehydratase: NNO_2086.
10) (S)-3-Methyl-2-oxopentanoic acid <=> L-Isoleucine. L-Isoleucine + 2-Oxoglutarate <=> (S)-3-Methyl-2-oxopentanoic acid + L-Glutamate (R02199, EC 2.6.1.42). Catalysed by branched-chain amino acid aminotransferase: NNO_0244.

[Lysine biosynthesis, succinyl-DAP pathway, aspartate => lysine (module M00016, complete in this genome)]
1) L-Aspartate => 4-Phospho-L-aspartate. ATP + L-Aspartate <=> ADP + 4-Phospho-L-aspartate (R00480, EC 2.7.2.4). Catalysed by aspartate kinase: NNO_0747.
2) 4-Phospho-L-aspartate => L-Aspartate 4-semialdehyde. L-Aspartate 4-semialdehyde + Orthophosphate + NADP+ <=> 4-Phospho-L-aspartate + NADPH + H+ (R02291, EC 1.2.1.11). Catalysed by aspartate-semialdehyde dehydrogenase: NNO_1666.
3) L-Aspartate 4-semialdehyde => (2S,4S)-4-Hydroxy-2,3,4,5-tetrahydrodipicolinate. L-Aspartate 4-semialdehyde + Pyruvate <=> (2S,4S)-4-Hydroxy-2,3,4,5-tetrahydrodipicolinate + H2O (R10147, EC 4.3.3.7). Catalysed by 4-hydroxy-tetrahydrodipicolinate synthase: NNO_1098.
4) (2S,4S)-4-Hydroxy-2,3,4,5-tetrahydrodipicolinate => 2,3,4,5-Tetrahydrodipicolinate. 2,3,4,5-Tetrahydrodipicolinate + NAD+ + H2O <=> (2S,4S)-4-Hydroxy-2,3,4,5-tetrahydrodipicolinate + NADH + H+ (R04198, EC 1.17.1.8). Catalysed by 4-hydroxy-tetrahydrodipicolinate reductase: NNO_0237. Alternatively: 2,3,4,5-Tetrahydrodipicolinate + NADP+ + H2O <=> (2S,4S)-4-Hydroxy-2,3,4,5-tetrahydrodipicolinate + NADPH + H+ (R04199, EC 1.17.1.8). Catalysed by 4-hydroxy-tetrahydrodipicolinate reductase: NNO_0237.
5) 2,3,4,5-Tetrahydrodipicolinate => N-Succinyl-2-L-amino-6-oxoheptanedioate. Succinyl-CoA + 2,3,4,5-Tetrahydrodipicolinate + H2O <=> CoA + N-Succinyl-2-L-amino-6-oxoheptanedioate (R04365, EC 2.3.1.117). Catalysed by 2,3,4,5-tetrahydropyridine-2,6-dicarboxylate N-succinyltransferase: NNO_1150.
6) N-Succinyl-2-L-amino-6-oxoheptanedioate => N-Succinyl-LL-2,6-diaminoheptanedioate. N-Succinyl-LL-2,6-diaminoheptanedioate + 2-Oxoglutarate <=> N-Succinyl-2-L-amino-6-oxoheptanedioate + L-Glutamate (R04475, EC 2.6.1.17). Catalysed by acetylornithine/N-succinyldiaminopimelate aminotransferase: NNO_0857.
7) N-Succinyl-LL-2,6-diaminoheptanedioate => LL-2,6-Diaminoheptanedioate. N-Succinyl-LL-2,6-diaminoheptanedioate + H2O <=> Succinate + LL-2,6-Diaminoheptanedioate (R02734, EC 3.5.1.18). Catalysed by succinyl-diaminopimelate desuccinylase: NNO_1626.
8) LL-2,6-Diaminoheptanedioate <=> meso-2,6-Diaminoheptanedioate (R02735, EC 5.1.1.7). Catalysed by diaminopimelate epimerase: NNO_2110.
9) meso-2,6-Diaminoheptanedioate => L-Lysine. meso-2,6-Diaminoheptanedioate <=> L-Lysine + CO2 (R00451, EC 4.1.1.20). Catalysed by diaminopimelate decarboxylase: NNO_1782.

[Histidine biosynthesis, PRPP => histidine (module M00026, complete in this genome)]
1) 5-Phospho-alpha-D-ribose 1-diphosphate => 1-(5-Phospho-D-ribosyl)-ATP. 1-(5-Phospho-D-ribosyl)-ATP + Diphosphate <=> ATP + 5-Phospho-alpha-D-ribose 1-diphosphate (R01071, EC 2.4.2.17). Catalysed by ATP phosphoribosyltransferase: NNO_0711.
2) 1-(5-Phospho-D-ribosyl)-ATP => Phosphoribosyl-AMP. 1-(5-Phospho-D-ribosyl)-ATP + H2O <=> Phosphoribosyl-AMP + Diphosphate (R04035, EC 3.6.1.31). Catalysed by phosphoribosyl-AMP cyclohydrolase / phosphoribosyl-ATP pyrophosphohydrolase: NNO_0242.
3) Phosphoribosyl-AMP => 5-(5-Phospho-D-ribosylaminoformimino)-1-(5-phosphoribosyl)-imidazole-4-carboxamide. Phosphoribosyl-AMP + H2O <=> 5-(5-Phospho-D-ribosylaminoformimino)-1-(5-phosphoribosyl)-imidazole-4-carboxamide (R04037, EC 3.5.4.19). Catalysed by phosphoribosyl-AMP cyclohydrolase / phosphoribosyl-ATP pyrophosphohydrolase: NNO_0242.
4) 5-(5-Phospho-D-ribosylaminoformimino)-1-(5-phosphoribosyl)-imidazole-4-carboxamide <=> N-(5'-Phospho-D-1'-ribulosylformimino)-5-amino-1-(5''-phospho-D-ribosyl)-4-imidazolecarboxamide (R04640, EC 5.3.1.16). Catalysed by phosphoribosylformimino-5-aminoimidazole carboxamide ribotide isomerase: NNO_0384.
5) N-(5'-Phospho-D-1'-ribulosylformimino)-5-amino-1-(5''-phospho-D-ribosyl)-4-imidazolecarboxamide => D-erythro-1-(Imidazol-4-yl)glycerol 3-phosphate. N-(5'-Phospho-D-1'-ribulosylformimino)-5-amino-1-(5''-phospho-D-ribosyl)-4-imidazolecarboxamide + L-Glutamine <=> D-erythro-1-(Imidazol-4-yl)glycerol 3-phosphate + 1-(5'-Phosphoribosyl)-5-amino-4-imidazolecarboxamide + L-Glutamate (R04558, EC 4.3.2.10). Catalysed by imidazole glycerol-phosphate synthase subunit HisF: NNO_2131; imidazole glycerol-phosphate synthase subunit HisH: NNO_0383.
6) D-erythro-1-(Imidazol-4-yl)glycerol 3-phosphate => 3-(Imidazol-4-yl)-2-oxopropyl phosphate. D-erythro-1-(Imidazol-4-yl)glycerol 3-phosphate <=> 3-(Imidazol-4-yl)-2-oxopropyl phosphate + H2O (R03457, EC 4.2.1.19). Catalysed by imidazoleglycerol-phosphate dehydratase: NNO_1349.
7) 3-(Imidazol-4-yl)-2-oxopropyl phosphate => L-Histidinol phosphate. L-Histidinol phosphate + 2-Oxoglutarate <=> 3-(Imidazol-4-yl)-2-oxopropyl phosphate + L-Glutamate (R03243, EC 2.6.1.9). Catalysed by histidinol-phosphate aminotransferase: NNO_1779.
8) L-Histidinol phosphate => L-Histidinol. L-Histidinol phosphate + H2O <=> L-Histidinol + Orthophosphate (R03013, EC 3.1.3.15). Catalysed by histidinol-phosphatase (PHP family): NNO_1898.
9) L-Histidinol => L-Histidinal. L-Histidinol + NAD+ <=> L-Histidinal + NADH + H+ (R03012, EC 1.1.1.23). Catalysed by histidinol dehydrogenase: NNO_1498.
10) L-Histidinal => L-Histidine. L-Histidinal + H2O + NAD+ <=> L-Histidine + NADH + H+ (R01163, EC 1.1.1.23). Catalysed by histidinol dehydrogenase: NNO_1498.

[Shikimate pathway, phosphoenolpyruvate + erythrose-4P => chorismate (module M00022, complete in this genome)]
1) Phosphoenolpyruvate + D-Erythrose 4-phosphate => 2-Dehydro-3-deoxy-D-arabino-heptonate 7-phosphate. Phosphoenolpyruvate + D-Erythrose 4-phosphate + H2O <=> 2-Dehydro-3-deoxy-D-arabino-heptonate 7-phosphate + Orthophosphate (R01826, EC 2.5.1.54). Catalysed by 3-deoxy-7-phosphoheptulonate synthase: NNO_0703.
2) 2-Dehydro-3-deoxy-D-arabino-heptonate 7-phosphate => 3-Dehydroquinate. 2-Dehydro-3-deoxy-D-arabino-heptonate 7-phosphate <=> 3-Dehydroquinate + Orthophosphate (R03083, EC 4.2.3.4). Catalysed by 3-dehydroquinate synthase: NNO_0968.
3) 3-Dehydroquinate => 3-Dehydroshikimate. 3-Dehydroquinate <=> 3-Dehydroshikimate + H2O (R03084, EC 4.2.1.10). Catalysed by 3-dehydroquinate dehydratase II: NNO_1731.
4) 3-Dehydroshikimate => Shikimate. Shikimate + NADP+ <=> 3-Dehydroshikimate + NADPH + H+ (R02413, EC 1.1.1.25). Catalysed by shikimate dehydrogenase: NNO_0694.
5) Shikimate => Shikimate 3-phosphate. ATP + Shikimate <=> ADP + Shikimate 3-phosphate (R02412, EC 2.7.1.71). Catalysed by shikimate kinase: NNO_0124, NNO_1425.
6) Shikimate 3-phosphate => 5-O-(1-Carboxyvinyl)-3-phosphoshikimate. Phosphoenolpyruvate + Shikimate 3-phosphate <=> Orthophosphate + 5-O-(1-Carboxyvinyl)-3-phosphoshikimate (R03460, EC 2.5.1.19). Catalysed by 3-phosphoshikimate 1-carboxyvinyltransferase: NNO_1437.
7) 5-O-(1-Carboxyvinyl)-3-phosphoshikimate => Chorismate. 5-O-(1-Carboxyvinyl)-3-phosphoshikimate <=> Chorismate + Orthophosphate (R01714, EC 4.2.3.5). Catalysed by chorismate synthase: NNO_0011.

[Tryptophan biosynthesis, chorismate => tryptophan (module M00023, complete in this genome)]
1) Chorismate => Anthranilate. Chorismate + Ammonia <=> Anthranilate + Pyruvate + H2O (R00985, EC 4.1.3.27). Catalysed by anthranilate synthase component I: NNO_0695; anthranilate synthase component II: NNO_1446. Alternatively: Chorismate + L-Glutamine <=> Anthranilate + Pyruvate + L-Glutamate (R00986, EC 4.1.3.27). Catalysed by anthranilate synthase component I: NNO_0695; anthranilate synthase component II: NNO_1446.
2) Anthranilate => N-(5-Phospho-D-ribosyl)anthranilate. N-(5-Phospho-D-ribosyl)anthranilate + Diphosphate <=> Anthranilate + 5-Phospho-alpha-D-ribose 1-diphosphate (R01073, EC 2.4.2.18). Catalysed by anthranilate phosphoribosyltransferase: NNO_0921.
3) N-(5-Phospho-D-ribosyl)anthranilate <=> 1-(2-Carboxyphenylamino)-1-deoxy-D-ribulose 5-phosphate (R03509, EC 5.3.1.24). Catalysed by phosphoribosylanthranilate isomerase: NNO_0297.
4) 1-(2-Carboxyphenylamino)-1-deoxy-D-ribulose 5-phosphate => Indoleglycerol phosphate. 1-(2-Carboxyphenylamino)-1-deoxy-D-ribulose 5-phosphate <=> Indoleglycerol phosphate + CO2 + H2O (R03508, EC 4.1.1.48). Catalysed by indole-3-glycerol phosphate synthase: NNO_1010.
5) Indoleglycerol phosphate => L-Tryptophan. L-Serine + Indoleglycerol phosphate <=> L-Tryptophan + D-Glyceraldehyde 3-phosphate + H2O (R02722, EC 4.2.1.20). Catalysed by tryptophan synthase alpha chain: NNO_0377; tryptophan synthase beta chain: NNO_1299.

[Glycolysis, core module involving three-carbon compounds (module M00002, complete in this genome)]
1) Glycerone phosphate <=> D-Glyceraldehyde 3-phosphate. D-Glyceraldehyde 3-phosphate <=> Glycerone phosphate (R01015, EC 5.3.1.1). Catalysed by triosephosphate isomerase (TIM): NNO_0263.
2) D-Glyceraldehyde 3-phosphate <=> 3-Phospho-D-glyceroyl phosphate. D-Glyceraldehyde 3-phosphate + Orthophosphate + NAD+ <=> 3-Phospho-D-glyceroyl phosphate + NADH + H+ (R01061, EC 1.2.1.12). Catalysed by glyceraldehyde 3-phosphate dehydrogenase (phosphorylating): NNO_0261, NNO_1232, NNO_1414.
3) 3-Phospho-D-glyceroyl phosphate <=> 3-Phospho-D-glycerate. ATP + 3-Phospho-D-glycerate <=> ADP + 3-Phospho-D-glyceroyl phosphate (R01512, EC 2.7.2.3). Catalysed by phosphoglycerate kinase: NNO_0262.
4) 3-Phospho-D-glycerate <=> 2-Phospho-D-glycerate. 2-Phospho-D-glycerate <=> 3-Phospho-D-glycerate (R01518, EC 5.4.2.11, 5.4.2.12). Catalysed by 2,3-bisphosphoglycerate-dependent phosphoglycerate mutase: NNO_1230; 2,3-bisphosphoglycerate-independent phosphoglycerate mutase: NNO_0286.
5) 2-Phospho-D-glycerate <=> Phosphoenolpyruvate. 2-Phospho-D-glycerate <=> Phosphoenolpyruvate + H2O (R00658, EC 4.2.1.11). Catalysed by enolase 1/2/3: NNO_0121, NNO_1234.
6) Phosphoenolpyruvate => Pyruvate. ATP + Pyruvate <=> ADP + Phosphoenolpyruvate (R00200, EC 2.7.1.40). Catalysed by pyruvate kinase: NNO_1216.

[Threonine biosynthesis, aspartate => homoserine => threonine (module M00018, complete in this genome)]
1) L-Aspartate => 4-Phospho-L-aspartate. Reaction R00480 (NNO_0747), as in step 1 of module M00016.
2) 4-Phospho-L-aspartate => L-Aspartate 4-semialdehyde. Reaction R02291 (NNO_1666), as in step 2 of module M00016.
3) L-Aspartate 4-semialdehyde => L-Homoserine. L-Homoserine + NAD+ <=> L-Aspartate 4-semialdehyde + NADH + H+ (R01773, EC 1.1.1.3). Catalysed by homoserine dehydrogenase: NNO_0230. Alternatively: L-Homoserine + NADP+ <=> L-Aspartate 4-semialdehyde + NADPH + H+ (R01775, EC 1.1.1.3). Catalysed by homoserine dehydrogenase: NNO_0230.
4) L-Homoserine => O-Phospho-L-homoserine. ATP + L-Homoserine <=> ADP + O-Phospho-L-homoserine (R01771, EC 2.7.1.39). Catalysed by homoserine kinase: NNO_1743.
5) O-Phospho-L-homoserine => L-Threonine. O-Phospho-L-homoserine + H2O <=> L-Threonine + Orthophosphate (R01466, EC 4.2.3.1). Catalysed by threonine synthase: NNO_0884.

[Ornithine biosynthesis, glutamate => ornithine (module M00028, complete in this genome)]
1) L-Glutamate => N-Acetyl-L-glutamate. Acetyl-CoA + L-Glutamate <=> CoA + N-Acetyl-L-glutamate (R00259, EC 2.3.1.1). Catalysed by amino-acid N-acetyltransferase: NNO_1344; glutamate N-acetyltransferase / amino-acid N-acetyltransferase: NNO_0292.
2) N-Acetyl-L-glutamate => N-Acetyl-L-glutamate 5-phosphate. ATP + N-Acetyl-L-glutamate <=> ADP + N-Acetyl-L-glutamate 5-phosphate (R02649, EC 2.7.2.8). Catalysed by acetylglutamate kinase: NNO_0881.
3) N-Acetyl-L-glutamate 5-phosphate => N-Acetyl-L-glutamate 5-semialdehyde. N-Acetyl-L-glutamate 5-semialdehyde + Orthophosphate + NADP+ <=> N-Acetyl-L-glutamate 5-phosphate + NADPH + H+ (R03443, EC 1.2.1.38). Catalysed by N-acetyl-gamma-glutamyl-phosphate reductase: NNO_0494.
4) N-Acetyl-L-glutamate 5-semialdehyde => N-Acetylornithine. N-Acetylornithine + 2-Oxoglutarate <=> N-Acetyl-L-glutamate 5-semialdehyde + L-Glutamate (R02283, EC 2.6.1.11). Catalysed by acetylornithine/N-succinyldiaminopimelate aminotransferase: NNO_0857.
5) N-Acetylornithine => L-Ornithine. N-Acetylornithine + L-Glutamate <=> L-Ornithine + N-Acetyl-L-glutamate (R02282, EC 2.3.1.35). Catalysed by glutamate N-acetyltransferase / amino-acid N-acetyltransferase: NNO_0292.

[Pentose phosphate pathway, non-oxidative phase, fructose-6P => ribose-5P (module M00007, complete in this genome)]
1) D-Fructose 6-phosphate + D-Glyceraldehyde 3-phosphate <=> D-Erythrose 4-phosphate + D-Xylulose 5-phosphate (R01067, EC 2.2.1.1). Catalysed by transketolase: NNO_2003.
2) D-Erythrose 4-phosphate + D-Fructose 6-phosphate <=> Sedoheptulose 7-phosphate + D-Glyceraldehyde 3-phosphate. Sedoheptulose 7-phosphate + D-Glyceraldehyde 3-phosphate <=> D-Erythrose 4-phosphate + D-Fructose 6-phosphate (R08575, EC 2.2.1.2). Catalysed by transaldolase: NNO_1787.
3) Sedoheptulose 7-phosphate + D-Glyceraldehyde 3-phosphate <=> D-Ribose 5-phosphate + D-Xylulose 5-phosphate (R01641, EC 2.2.1.1). Catalysed by transketolase: NNO_2003.
4) D-Xylulose 5-phosphate <=> D-Ribulose 5-phosphate. D-Ribulose 5-phosphate <=> D-Xylulose 5-phosphate (R01529, EC 5.1.3.1). Catalysed by ribulose-phosphate 3-epimerase: NNO_0296.
5) D-Ribulose 5-phosphate <=> D-Ribose 5-phosphate. D-Ribose 5-phosphate <=> D-Ribulose 5-phosphate (R01056, EC 5.3.1.6). Catalysed by ribose 5-phosphate isomerase B: NNO_1296.

[Citrate cycle, first carbon oxidation, oxaloacetate => 2-oxoglutarate (module M00010, complete in this genome)]
1) Oxaloacetate + Acetyl-CoA => Citrate. Citrate + CoA <=> Acetyl-CoA + H2O + Oxaloacetate (R00351, EC 2.3.3.1). Catalysed by citrate synthase: NNO_1376.
2) Citrate => Isocitrate. Citrate <=> cis-Aconitate + H2O (R01325, EC 4.2.1.3). Catalysed by aconitate hydratase 2 / 2-methylisocitrate dehydratase: NNO_0836. Then: Isocitrate <=> cis-Aconitate + H2O (R01900, EC 4.2.1.3). Catalysed by aconitate hydratase 2 / 2-methylisocitrate dehydratase: NNO_0836. Alternatively: Citrate <=> Isocitrate (R01324, EC 4.2.1.3). Catalysed by aconitate hydratase 2 / 2-methylisocitrate dehydratase: NNO_0836.
3) Isocitrate => 2-Oxoglutarate. Isocitrate + NADP+ <=> Oxalosuccinate + NADPH + H+ (R01899, EC 1.1.1.42). Catalysed by isocitrate dehydrogenase: NNO_0843. Then: Oxalosuccinate <=> 2-Oxoglutarate + CO2 (R00268, EC 1.1.1.42). Catalysed by isocitrate dehydrogenase: NNO_0843. Alternatively: Isocitrate + NADP+ <=> 2-Oxoglutarate + CO2 + NADPH + H+ (R00267, EC 1.1.1.42). Catalysed by isocitrate dehydrogenase: NNO_0843.

[Proline biosynthesis, glutamate => proline (module M00015, complete in this genome)]
1) L-Glutamate => L-Glutamyl 5-phosphate. ATP + L-Glutamate <=> ADP + L-Glutamyl 5-phosphate (R00239, EC 2.7.2.11). Catalysed by glutamate 5-kinase: NNO_1617.
2) L-Glutamyl 5-phosphate => L-Glutamate 5-semialdehyde. L-Glutamate 5-semialdehyde + Orthophosphate + NADP+ <=> L-Glutamyl 5-phosphate + NADPH + H+ (R03313, EC 1.2.1.41). Catalysed by glutamate-5-semialdehyde dehydrogenase: NNO_0933.
3) L-Glutamate 5-semialdehyde => (S)-1-Pyrroline-5-carboxylate. L-Glutamate 5-semialdehyde <=> (S)-1-Pyrroline-5-carboxylate + H2O (R03314). Non-enzymatic.
4) (S)-1-Pyrroline-5-carboxylate => L-Proline. L-Proline + NADP+ <=> (S)-1-Pyrroline-5-carboxylate + NADPH + H+ (R01251, EC 1.5.1.2). Catalysed by pyrroline-5-carboxylate reductase: NNO_0416.

[Arginine biosynthesis, ornithine => arginine (module M00844, complete in this genome)]
1) Carbamoyl phosphate + L-Ornithine => L-Citrulline. Carbamoyl phosphate + L-Ornithine <=> Orthophosphate + L-Citrulline (R01398, EC 2.1.3.3). Catalysed by ornithine carbamoyltransferase: NNO_0356.
2) L-Citrulline + L-Aspartate => N-(L-Arginino)succinate. ATP + L-Citrulline + L-Aspartate <=> AMP + Diphosphate + N-(L-Arginino)succinate (R01954, EC 6.3.4.5). Catalysed by argininosuccinate synthase: NNO_0993.
3) N-(L-Arginino)succinate => L-Arginine + Fumarate. N-(L-Arginino)succinate <=> Fumarate + L-Arginine (R01086, EC 4.3.2.1). Catalysed by argininosuccinate lyase: NNO_1441.

[Cysteine biosynthesis, serine => cysteine (module M00021, complete in this genome)]
1) L-Serine => O-Acetyl-L-serine. L-Serine + Acetyl-CoA <=> O-Acetyl-L-serine + CoA (R00586, EC 2.3.1.30). Catalysed by serine O-acetyltransferase: NNO_0818.
2) O-Acetyl-L-serine + Hydrogen sulfide => L-Cysteine. O-Acetyl-L-serine + Hydrogen sulfide <=> L-Cysteine + Acetate (R00897, EC 2.5.1.47). Catalysed by cysteine synthase: NNO_1389, NNO_1861.

[Methionine biosynthesis, aspartate => homoserine => methionine (module M00017, partly present)]
1) L-Aspartate => 4-Phospho-L-aspartate. Reaction R00480 (NNO_0747), as in step 1 of module M00016.
2) 4-Phospho-L-aspartate => L-Aspartate 4-semialdehyde. Reaction R02291 (NNO_1666), as in step 2 of module M00016.
3) L-Aspartate 4-semialdehyde => L-Homoserine. Reaction R01773 (NNO_0230), as in step 3 of module M00018. Alternatively: Reaction R01775 (NNO_0230), as in step 3 of module M00018.
4) L-Homoserine => O-Succinyl-L-homoserine. Succinyl-CoA + L-Homoserine <=> CoA + O-Succinyl-L-homoserine (R01777, EC 2.3.1.46). Catalysed by homoserine O-acetyltransferase/O-succinyltransferase: NNO_1490.
5) O-Succinyl-L-homoserine => L-Cystathionine. Reaction R03260. No gene is listed for this step.
6) From the product of step 3: L-Homoserine => O-Phospho-L-homoserine. Reaction R01771 (NNO_1743), as in step 4 of module M00018.
7) O-Phospho-L-homoserine => L-Cystathionine. Reaction R13363. No gene is listed for this step.
8) L-Cystathionine => L-Homocysteine. L-Cystathionine + H2O <=> L-Homocysteine + Ammonia + Pyruvate (R01286, EC 4.4.1.13). Catalysed by cysteine-S-conjugate beta-lyase: NNO_1697.
9) L-Homocysteine => L-Methionine. 5-Methyltetrahydrofolate + L-Homocysteine <=> Tetrahydrofolate + L-Methionine (R00946, EC 2.1.1.13). Catalysed by 5-methyltetrahydrofolate--homocysteine methyltransferase: NNO_1545. Alternatively: 5-Methyltetrahydropteroyltri-L-glutamate + L-Homocysteine <=> Tetrahydropteroyltri-L-glutamate + L-Methionine (R04405, EC 2.1.1.14). Catalysed by 5-methyltetrahydropteroyltriglutamate--homocysteine methyltransferase: NNO_0814.

[Tyrosine biosynthesis, chorismate => HPP => tyrosine (module M00025, partly present)]
1) Chorismate <=> Prephenate (R01715, EC 5.4.99.5). Catalysed by chorismate mutase / prephenate dehydratase: NNO_1780.
2) Prephenate => 3-(4-Hydroxyphenyl)pyruvate. Prephenate + NAD+ <=> 3-(4-Hydroxyphenyl)pyruvate + CO2 + NADH + H+ (R01728, EC 1.3.1.12). Catalysed by prephenate dehydrogenase: NNO_1758.
3) 3-(4-Hydroxyphenyl)pyruvate => L-Tyrosine. L-Tyrosine + 2-Oxoglutarate <=> 3-(4-Hydroxyphenyl)pyruvate + L-Glutamate (R00734, EC 2.6.1.1, 2.6.1.9). Catalysed by aspartate aminotransferase: NNO_0816; histidinol-phosphate aminotransferase: NNO_1779.

[Isoleucine biosynthesis, pyruvate => 2-oxobutanoate (module M00535, partly present)]
1) Pyruvate => (R)-2-Methylmalate. Reaction R07399. No gene is listed for this step.
2) (R)-2-Methylmalate => 2-Methylmaleate. (R)-2-Methylmalate <=> 2-Methylmaleate + H2O (R03896, EC 4.2.1.35). Catalysed by 3-isopropylmalate/(R)-2-methylmalate dehydratase large subunit: NNO_0106; 3-isopropylmalate/(R)-2-methylmalate dehydratase small subunit: NNO_1280.
3) 2-Methylmaleate => D-erythro-3-Methylmalate. 2-Methylmaleate + H2O <=> D-erythro-3-Methylmalate (R03898, EC 4.2.1.35). Catalysed by 3-isopropylmalate/(R)-2-methylmalate dehydratase large subunit: NNO_0106; 3-isopropylmalate/(R)-2-methylmalate dehydratase small subunit: NNO_1280.
4) D-erythro-3-Methylmalate => 2-Oxobutanoate. 2-Oxobutanoate + CO2 + NADH + H+ <=> D-erythro-3-Methylmalate + NAD+ (R00994, EC 1.1.1.85). Catalysed by 3-isopropylmalate dehydrogenase: NNO_1279.

[Serine biosynthesis, glycerate-3P => serine (module M00020, partly present)]
1) 3-Phospho-D-glycerate <=> 3-Phosphonooxypyruvate. 3-Phospho-D-glycerate + NAD+ <=> 3-Phosphonooxypyruvate + NADH + H+ (R01513, EC 1.1.1.95). Catalysed by D-3-phosphoglycerate dehydrogenase / 2-oxoglutarate reductase: NNO_1433.
2) 3-Phosphonooxypyruvate <=> O-Phospho-L-serine. Reaction R04173. No gene is listed for this step.
3) O-Phospho-L-serine => L-Serine. O-Phospho-L-serine + H2O <=> L-Serine + Orthophosphate (R00582, EC 3.1.3.3). Catalysed by phosphoserine phosphatase: NNO_0500.

[Formaldehyde assimilation, ribulose monophosphate pathway (module M00345, partly present)]
1) D-Ribulose 5-phosphate + Formaldehyde <=> D-arabino-Hex-3-ulose 6-phosphate. Reaction R05338. No gene is listed for this step.
2) D-arabino-Hex-3-ulose 6-phosphate <=> D-Fructose 6-phosphate. Reaction R05339. No gene is listed for this step.
3) D-Fructose 6-phosphate <=> D-Fructose 1,6-bisphosphate. ATP + D-Fructose 6-phosphate <=> ADP + D-Fructose 1,6-bisphosphate (R00756, EC 2.7.1.11). Catalysed by 6-phosphofructokinase 1: NNO_1215.
4) D-Fructose 1,6-bisphosphate <=> D-Glyceraldehyde 3-phosphate. D-Fructose 1,6-bisphosphate <=> Glycerone phosphate + D-Glyceraldehyde 3-phosphate (R01068, EC 4.1.2.13). Catalysed by fructose-bisphosphate aldolase, class II: NNO_1531; fructose-bisphosphate aldolase / 6-deoxy-5-ketofructose 1-phosphate synthase: NNO_1235.

[Further reactions]
  L-Threonine => 2-Oxobutanoate. L-Threonine <=> 2-Oxobutanoate + Ammonia (R00996, EC 4.3.1.19). Catalysed by threonine dehydratase: NNO_0804.
  L-Methionine => S-Adenosyl-L-methionine. Orthophosphate + Diphosphate + S-Adenosyl-L-methionine <=> ATP + L-Methionine + H2O (R00177, EC 2.5.1.6). Catalysed by S-adenosylmethionine synthetase: NNO_1771.
  S-Ribosyl-L-homocysteine => L-Homocysteine. S-Ribosyl-L-homocysteine <=> (S)-4,5-Dihydroxypentane-2,3-dione + L-Homocysteine (R01291, EC 4.4.1.21). Catalysed by S-ribosylhomocysteine lyase: NNO_0181.
  Prephenate => Phenylpyruvate. Prephenate <=> Phenylpyruvate + H2O + CO2 (R01373, EC 4.2.1.51). Catalysed by chorismate mutase / prephenate dehydratase: NNO_1780.
  Phenylpyruvate => L-Phenylalanine. L-Phenylalanine + 2-Oxoglutarate <=> Phenylpyruvate + L-Glutamate (R00694, EC 2.6.1.1, 2.6.1.9). Catalysed by aspartate aminotransferase: NNO_0816; histidinol-phosphate aminotransferase: NNO_1779.
  L-Arogenate => L-Phenylalanine. L-Arogenate <=> L-Phenylalanine + H2O + CO2 (R00691, EC 4.2.1.51). Catalysed by chorismate mutase / prephenate dehydratase: NNO_1780.
  D-Ribose 5-phosphate => 5-Phospho-alpha-D-ribose 1-diphosphate. ATP + D-Ribose 5-phosphate <=> AMP + 5-Phospho-alpha-D-ribose 1-diphosphate (R01049, EC 2.7.6.1). Catalysed by ribose-phosphate pyrophosphokinase: NNO_1721.
  Pyruvate => Oxaloacetate. ATP + Pyruvate + HCO3- <=> ADP + Orthophosphate + Oxaloacetate (R00344, EC 6.4.1.1). Catalysed by pyruvate carboxylase subunit B: NNO_1528.
  3-Methyl-2-oxobutanoic acid => alpha-Isopropylmalate. alpha-Isopropylmalate + CoA <=> Acetyl-CoA + 3-Methyl-2-oxobutanoic acid + H2O (R01213, EC 2.3.3.13). Catalysed by 2-isopropylmalate synthase: NNO_0390.
  alpha-Isopropylmalate => (2R,3S)-3-Isopropylmalate. (2R,3S)-3-Isopropylmalate <=> alpha-Isopropylmalate (R10170, EC 4.2.1.33). Catalysed by 3-isopropylmalate/(R)-2-methylmalate dehydratase large subunit: NNO_0106; 3-isopropylmalate/(R)-2-methylmalate dehydratase small subunit: NNO_1280.
  (2R,3S)-3-Isopropylmalate => 4-Methyl-2-oxopentanoate. (2R,3S)-3-Isopropylmalate + NAD+ <=> 4-Methyl-2-oxopentanoate + CO2 + NADH + H+ (R10052, EC 1.1.1.85). Catalysed by 3-isopropylmalate dehydrogenase: NNO_1279.
  L-Aspartate <=> Oxaloacetate. L-Aspartate + 2-Oxoglutarate <=> Oxaloacetate + L-Glutamate (R00355, EC 2.6.1.1). Catalysed by aspartate aminotransferase: NNO_0816.
  L-Aspartate => L-Asparagine. ATP + L-Aspartate + L-Glutamine + H2O <=> AMP + Diphosphate + L-Asparagine + L-Glutamate (R00578, EC 6.3.5.4). Catalysed by asparagine synthase (glutamine-hydrolysing): NNO_0134, NNO_0445, NNO_2090.
  L-Glutamate => L-Glutamine. ATP + L-Glutamate + Ammonia <=> ADP + Orthophosphate + L-Glutamine (R00253, EC 6.3.1.2). Catalysed by glutamine synthetase: NNO_1899.
  L-Glutamine => L-Glutamate. 2 L-Glutamate + NADP+ <=> L-Glutamine + 2-Oxoglutarate + NADPH + H+ (R00114, EC 1.4.1.13). Catalysed by glutamate synthase (NADPH) large chain: NNO_0669; glutamate synthase (NADPH) small chain: NNO_0670.
  Glycine <=> L-Serine. 5,10-Methylenetetrahydrofolate + Glycine + H2O <=> Tetrahydrofolate + L-Serine (R00945, EC 2.1.2.1). Catalysed by glycine hydroxymethyltransferase: NNO_0698.
  L-Serine => Pyruvate. L-Serine <=> Pyruvate + Ammonia (R00220, EC 4.3.1.19). Catalysed by threonine dehydratase: NNO_0804.
  (S)-1-Pyrroline-5-carboxylate => L-Proline. L-Proline + NAD+ <=> (S)-1-Pyrroline-5-carboxylate + NADH + H+ (R01248, EC 1.5.1.2). Catalysed by pyrroline-5-carboxylate reductase: NNO_0416.
  O-Phospho-L-serine => L-Cysteine. O-Phospho-L-serine + Hydrogen sulfide <=> L-Cysteine + Orthophosphate (R07274, EC 2.5.1.47). Catalysed by cysteine synthase: NNO_1389, NNO_1861.
  L-Histidinol => L-Histidine. L-Histidinol + 2 NAD+ + H2O <=> L-Histidine + 2 NADH + 2 H+ (R01158, EC 1.1.1.23). Catalysed by histidinol dehydrogenase: NNO_1498.
  L-Leucine <=> 4-Methyl-2-oxopentanoate. L-Leucine + 2-Oxoglutarate <=> 4-Methyl-2-oxopentanoate + L-Glutamate (R01090, EC 2.6.1.42). Catalysed by branched-chain amino acid aminotransferase: NNO_0244.

[Modules complete in this genome]
  Valine/isoleucine biosynthesis, pyruvate => valine / 2-oxobutanoate => isoleucine (M00019)
  Cysteine biosynthesis, serine => cysteine (M00021)
  Shikimate pathway, phosphoenolpyruvate + erythrose-4P => chorismate (M00022)
  Tryptophan biosynthesis, chorismate => tryptophan (M00023)
  Histidine biosynthesis, PRPP => histidine (M00026)
  Ornithine biosynthesis, glutamate => ornithine (M00028)
  Citrate cycle, first carbon oxidation, oxaloacetate => 2-oxoglutarate (M00010)
  Glycolysis, core module involving three-carbon compounds (M00002)
  PRPP biosynthesis, ribose-5P => PRPP (M00005)
  Pentose phosphate pathway, non-oxidative phase, fructose-6P => ribose-5P (M00007)
  Proline biosynthesis, glutamate => proline (M00015)
  Lysine biosynthesis, succinyl-DAP pathway, aspartate => lysine (M00016)
  Threonine biosynthesis, aspartate => homoserine => threonine (M00018)
  Isoleucine biosynthesis, threonine => 2-oxobutanoate => isoleucine (M00570)
  Leucine biosynthesis, 2-oxoisovalerate => 2-oxoisocaproate (M00432)
  Arginine biosynthesis, ornithine => arginine (M00844)
